Model Exported from COBRA Toolbox (hardikdodia/Bioprocess_development_DFBA): Arginine and Proline Metabolism
Organism: an organism or community that the file does not name
41 reactions and 41 genes.

- H2O + N2-Acetyl-L-ornithine → Ornithine + Acetate in the cytoplasm. Acetylornithine deacetylase (EC 3.5.1.14, 3.5.1.16), encoded by ECD_03842.
- Ornithine + Carbamoyl phosphate ⇌ Phosphate + H+ + L-Citrulline in the cytoplasm. Ornithine carbamoyltransferase (EC 2.1.3.3), encoded by ECD_04120.
- L-Aspartate + ATP + L-Citrulline → Diphosphate + H+ + AMP + N(omega)-(L-Arginino)succinate in the cytoplasm. Argininosuccinate synthase (EC 6.3.4.5), encoded by ECD_03038.
- N(omega)-(L-Arginino)succinate ⇌ L-Arginine + Fumarate in the cytoplasm. Argininosuccinate lyase (EC 4.3.2.1), encoded by ECD_03845.
- L-Arginine + H+ → CO2 + Agmatine in the cytoplasm. Arginine decarboxylase (EC 4.1.1.19), encoded by ECD_03988.
- H2O + Agmatine → Putrescine + Urea in the cytoplasm. Agmatinase (EC 3.5.3.11), encoded by ECD_02767.
- Putrescine + 2-Oxoglutarate → L-Glutamate + 4-Aminobutanal in the cytoplasm. Putrescine Transaminase (EC 2.6.1.29, 2.6.1.82), encoded by ECD_02942.
- NAD+ + H2O + 4-Aminobutanal → 2 H+ + NADH + 4-Aminobutanoate in the cytoplasm. Aminobutyraldehyde dehydrogenase (EC 1.2.1.-, 1.2.1.19, 1.2.1.3), encoded by ECD_01401.
- 4-Aminobutanoate + 2-Oxoglutarate → L-Glutamate + Succinic semialdehyde in the cytoplasm. 4-aminobutyrate transaminase (EC 2.6.1.19), encoded by ECD_02518 or ECD_01279.
- L-Glutamate + Acetyl-CoA → CoA + H+ + N-Acetyl-L-glutamate in the cytoplasm. N-acetylglutamate synthase (EC 2.3.1.1), encoded by ECD_02666.
- ATP + N-Acetyl-L-glutamate → ADP + N-Acetyl-L-glutamyl 5-phosphate in the cytoplasm. Acetylglutamate kinase (EC 2.7.2.8), encoded by ECD_03844.
- NADP+ + Phosphate + N-Acetyl-L-glutamate 5-semialdehyde ⇌ NADPH + H+ + N-Acetyl-L-glutamyl 5-phosphate in the cytoplasm. N-acetyl-g-glutamyl-phosphate reductase (EC 1.2.1.38), encoded by ECD_03843.
- N2-Acetyl-L-ornithine + 2-Oxoglutarate ⇌ L-Glutamate + N-Acetyl-L-glutamate 5-semialdehyde in the cytoplasm. Acetylornithine transaminase (EC 2.6.1.11), encoded by ECD_01717 or ECD_03210.
- H2O + N-Acetyl-L-glutamate 5-semialdehyde → Acetate + L-Glutamate 5-semialdehyde in the cytoplasm. N-acetylornithine deacetylase, encoded by ECD_03842.
- L-Glutamate 5-semialdehyde → H2O + H+ + 1-Pyrroline-5-carboxylate in the cytoplasm. L-glutamate 5-semialdehyde dehydratase (spontaneous), spontaneous (no gene).
- NAD+ + 2 H2O + 1-Pyrroline-5-carboxylate → L-Glutamate + H+ + NADH in the cytoplasm. 1-pyrroline-5-carboxylate dehydrogenase (EC 1.2.1.88, 1.5.1.12), encoded by ECD_01017.
- L-Glutamate + ATP → ADP + L-Glutamate 5-phosphate in the cytoplasm. Glutamate 5-kinase (EC 2.7.2.11), encoded by ECD_00239.
- NADPH + H+ + L-Glutamate 5-phosphate → NADP+ + Phosphate + L-Glutamate 5-semialdehyde in the cytoplasm. Glutamate-5-semialdehyde dehydrogenase (EC 1.2.1.41), encoded by ECD_00240.
- L-Glutamate + 2-keto-4-methylthiobutyrate → L-Methionine + 2-Oxoglutarate in the cytoplasm. 2-keto-4-methylthiobutyrate transamination (EC 2.6.1.5, 2.6.1.57), encoded by ECD_03926.
- 2-Oxoglutarate + N2-Succinyl-L-ornithine → L-Glutamate + N2-Succinyl-L-glutamate 5-semialdehyde in the cytoplasm. Succinylornithine transaminase (EC 2.6.1.81), encoded by ECD_01717.
- NAD+ + H2O + N2-Succinyl-L-glutamate 5-semialdehyde → 2 H+ + NADH + N2-Succinyl-L-glutamate in the cytoplasm. Succinylglutamic semialdehyde dehydrogenase (EC 1.2.1.71), encoded by ECD_01715.
- H2O + N2-Succinyl-L-glutamate → L-Glutamate + Succinate in the cytoplasm. Succinylglutamate desuccinylase (EC 3.5.1.96), encoded by ECD_01713.
- NADPH + 2 H+ + 1-Pyrroline-5-carboxylate → L-Proline + NADP+ in the cytoplasm. Pyrroline-5-carboxylate reductase (EC 1.5.1.2), encoded by ECD_00333.
- L-Proline + FAD → H+ + FADH2 + 1-Pyrroline-5-carboxylate in the cytoplasm. Proline dehydrogenase (EC 1.5.-.-, 1.5.99.8), encoded by ECD_01017.
- H+ + NADH + Succinic semialdehyde ⇌ NAD+ + Gamma-hydroxybutyrate in the cytoplasm. Gamma-hydroxybutyrate dehydrogenase (NADH) (EC 1.1.1.61), encoded by ECD_03767.
- NAD+ + H2O + Succinic semialdehyde → 2 H+ + NADH + Succinate in the cytoplasm. Succinate-semialdehyde dehydrogenase (NAD) (EC 1.2.1.16, 1.2.1.24), encoded by ECD_01482.
- NADP+ + H2O + Succinic semialdehyde → NADPH + 2 H+ + Succinate in the cytoplasm. Succinate-semialdehyde dehydrogenase (NADP) (EC 1.2.1.16, 1.2.1.79), encoded by ECD_02517 or ECD_01482.
- Putrescine + S-Adenosylmethioninamine → H+ + Spermidine + 5-Methylthioadenosine in the cytoplasm. Spermidine synthase (EC 2.5.1.16), encoded by ECD_00120.
- H2O + 5-Methylthioadenosine → Adenine + 5-Methylthio-D-ribose in the cytoplasm. Methylthioadenosine nucleosidase (EC 3.2.2.16, 3.2.2.9), encoded by ECD_00158.
- ATP + Reduced glutathione + Spermidine → ADP + Phosphate + H+ + Glutathionylspermidine in the cytoplasm. Glutathionylspermidine synthetase (EC 6.3.1.8, 6.3.1.9), encoded by ECD_02864.
- H2O + Glutathionylspermidine → Reduced glutathione + Spermidine in the cytoplasm. Glutathionylspermidine amidase (EC 3.5.1.-, 3.5.1.78), encoded by ECD_02864.
- Acetyl-CoA + Spermidine → CoA + H+ + N1-Acetylspermidine in the cytoplasm. Spermidine acetyltransferase (EC 2.3.1.57), encoded by ECD_01553.
- Acetyl-CoA + Spermidine → CoA + H+ + N8-Acetylspermidine in the cytoplasm. Spermidine acetyltransferase (N8) (EC 2.3.1.57, 2.6.1.29), encoded by ECD_01553.
- Succinyl-CoA + L-Arginine → CoA + H+ + N2-Succinyl-L-arginine in the cytoplasm. Arginine succinyltransferase (EC 2.3.1.109), encoded by ECD_01716.
- 2 H2O + 2 H+ + N2-Succinyl-L-arginine → 2 Ammonium + CO2 + N2-Succinyl-L-ornithine in the cytoplasm. Succinylarginine dihydrolase (EC 3.5.3.23), encoded by ECD_01714.
- H+ + Ornithine → Putrescine + CO2 in the cytoplasm. Ornithine Decarboxylase (EC 4.1.1.17), encoded by ECD_02795 or ECD_00649.
- S-Adenosyl-L-methionine + H+ → CO2 + S-Adenosylmethioninamine in the cytoplasm. Adenosylmethionine decarboxylase (EC 4.1.1.50), encoded by ECD_00119.
- S-Adenosylmethioninamine + 1,5-Diaminopentane → H+ + 5-Methylthioadenosine + N-3-aminopropyl-1,5-diaminopentane in the cytoplasm. Aminopropylcadaverine synthase (EC 2.5.1, 2.5.1.16), encoded by ECD_00120.
- H+ + L-Arginine → Agmatine + CO2 in the periplasm. Arginine decarboxylase (EC 4.1.1.19), encoded by ECD_02768.
- H2O + L-Prolinylglycine → L-Proline + Glycine in the cytoplasm. Aminopeptidase (pro-gly), encoded by ECD_04126 or ECD_00232 or ECD_02415 or ECD_00936.
- 2 ATP + L-Glutamine + H2O + Bicarbonate → 2 ADP + L-Glutamate + Phosphate + 2 H+ + Carbamoyl phosphate in the cytoplasm. Carbamoyl-phosphate synthase (glutamine-hydrolysing) (EC 6.3.5.5), encoded by ECD_00036 and ECD_00037.

Genes: ECD_02518, ECD_01279, ECD_01401, ECD_03844, ECD_02666, ECD_03842, ECD_02767, ECD_01717, ECD_03210, ECD_03843, ECD_00119, ECD_03988, ECD_02768, ECD_03845, ECD_03038, ECD_04126, ECD_00232, ECD_02415, ECD_00936, ECD_00120, ECD_01716, ECD_00036, ECD_00037, ECD_00240, ECD_03767, ECD_00239, ECD_02864, ECD_00158, ECD_04120, ECD_02795, ECD_00649, ECD_01017, ECD_00333, ECD_02942, ECD_01714, ECD_01713, ECD_01715, ECD_01553, ECD_01482, ECD_02517, ECD_03926